One subsystem of Andres (Talon-Jost/SynCom), a genome-scale metabolic model of an organism or community that the file does not name: 17 reactions and 6 genes.

reaction | equation | compartment | EC | gene rule | PMID
D-Glucono-1,5-lactone lactonohydrolase | H2O + Gluconolactone -> H+ + GLCN | cytosol | 3.1.1.17 | - | -
D-gluconate hydro-lyase (2-dehydro-3-deoxy-D-gluconate-forming) | GLCN -> H2O + 2-keto-3-deoxygluconate | cytosol | 4.2.1.140, 4.2.1.39 | gnl_DSMZ_unitig_0_quiver_consensus_6640041_6641873 | -
L-Arabinono-1,5-lactone lactonohydrolase | H2O + L-Arabinono-1,5-lactone -> H+ + L-Arabinonate | cytosol | 3.1.1.17 | - | -
L-Gulono-1,4-lactone lactonohydrolase | H2O + L-Gulonolactone <-> H+ + Gulonate | cytosol | 3.1.1.17 | - | -
epsilon-Caprolactone lactonohydrolase | H2O + 2-Oxepanone -> H+ + 6-Hydroxyhexanoate | cytosol | 3.1.1.17 | - | -
3-Phospho-D-erythronate hydro-lyase | 3-Phospho-D-erythronate <-> H2O + Phosphoenol-4-deoxy-3-tetrulosonate | cytosol | 4.2.1.11 | gnl_DSMZ_unitig_0_quiver_consensus_1349908_1351194 | -
L-Dehydroascorbate lactonohydrolase | H2O + Dehydroascorbate -> 2,3-Dioxo-L-gulonate | cytosol | 3.1.1.17 | - | -
ATP:(R)-glycerate 2-phosphotransferase | ATP + Glycerate -> H+ + ADP + 2-Phospho-D-glycerate | cytosol | 2.7.1.31 | gnl_DSMZ_unitig_0_quiver_consensus_1863916_1862669 or gnl_DSMZ_unitig_0_quiver_consensus_3936445_3935327 | -
2-phospho-D-glycerate hydro-lyase (phosphoenolpyruvate-forming) | 2-Phospho-D-glycerate <-> H2O + Phosphoenolpyruvate | cytosol | 4.2.1.11 | gnl_DSMZ_unitig_0_quiver_consensus_1349908_1351194 | -
ATP:pyruvate 2-O-phosphotransferase | H+ + ADP + Phosphoenolpyruvate -> Pyruvate + ATP | cytosol | 2.7.1.40 | gnl_DSMZ_unitig_0_quiver_consensus_1862643_1861252 or gnl_DSMZ_unitig_0_quiver_consensus_5559125_5560558 | -
GTP:pyruvate 2-O-phosphotransferase | H+ + Phosphoenolpyruvate + GDP -> Pyruvate + GTP | cytosol | 2.7.1.40 | gnl_DSMZ_unitig_0_quiver_consensus_1862643_1861252 or gnl_DSMZ_unitig_0_quiver_consensus_5559125_5560558 | -
CTP:pyruvate 2-O-phosphotransferase | H+ + Phosphoenolpyruvate + CDP -> Pyruvate + CTP | cytosol | 2.7.1.40 | gnl_DSMZ_unitig_0_quiver_consensus_1862643_1861252 or gnl_DSMZ_unitig_0_quiver_consensus_5559125_5560558 | -
UTP:pyruvate 2-O-phosphotransferase | H+ + UDP + Phosphoenolpyruvate -> Pyruvate + UTP | cytosol | 2.7.1.40 | gnl_DSMZ_unitig_0_quiver_consensus_1862643_1861252 or gnl_DSMZ_unitig_0_quiver_consensus_5559125_5560558 | -
ITP:pyruvate 2-O-phosphotransferase | H+ + Phosphoenolpyruvate + IDP -> Pyruvate + ITP | cytosol | 2.7.1.40 | gnl_DSMZ_unitig_0_quiver_consensus_1862643_1861252 or gnl_DSMZ_unitig_0_quiver_consensus_5559125_5560558 | -
dATP:pyruvate 2-O-phosphotransferase | H+ + Phosphoenolpyruvate + dADP -> Pyruvate + dATP | cytosol | 2.7.1.40 | gnl_DSMZ_unitig_0_quiver_consensus_1862643_1861252 or gnl_DSMZ_unitig_0_quiver_consensus_5559125_5560558 | -
dGTP:pyruvate 2-O-phosphotransferase | H+ + Phosphoenolpyruvate + dGDP -> Pyruvate + dGTP | cytosol | 2.7.1.40 | gnl_DSMZ_unitig_0_quiver_consensus_1862643_1861252 or gnl_DSMZ_unitig_0_quiver_consensus_5559125_5560558 | -
NTP:pyruvate O2-phosphotransferase | H+ + Phosphoenolpyruvate + NDP -> Pyruvate + NTP | cytosol | 2.7.1.40 | gnl_DSMZ_unitig_0_quiver_consensus_1862643_1861252 or gnl_DSMZ_unitig_0_quiver_consensus_5559125_5560558 | -

Subsystem: Entner-Doudoroff pathway II (non-phosphorylative)